allantoin degradation to ureidoglycolate I (urea producing) in an organism or community that the file does not name
Subsystem of AC (cumbof/muODE), a genome-scale metabolic model of an organism or community that the file does not name. It holds 3 reactions and 2 genes.

- H2O + Allantoin -> Allantoate in the cytosol. Allantoin amidohydrolase (EC 3.5.2.5), encoded by CP102254_1_2340 or CP102254_1_3299.
- H2O + (R)-Allantoin -> Allantoate in the cytosol. Allantoin amidohydrolase (EC 3.5.2.5), encoded by CP102254_1_2340 or CP102254_1_3299.
- H2O + (S)-(+)-allantoin -> Allantoate in the cytosol. (S)(+)-Allantoin amidohydrolase (EC 3.5.2.5), encoded by CP102254_1_2340 or CP102254_1_3299.